One subsystem of Latilactobacillus_curvatus_ELA214062_testmultiplegenomes (TheMEMOLab/SalmonMicrobialGenomeAtlas_SMGA), a genome-scale metabolic model of Latilactobacillus curvatus: 4 reactions and 3 genes.
The model file names no subsystems; reactions are grouped by the subsystem or pathway that their identifiers have in BiGG, VMH, KEGG or MetaCyc, so a group may be only a fragment of its pathway.

reaction | equation | compartment | EC | gene rule | PMID
S hydroxymethylglutathione synthase | Reduced glutathione + Formaldehyde <-> Hydroxymethylglutathione | cytosol | 4.4.1.22 | unknown gene | -
ATP D fructose 6 phosphate 1 phosphotransferase | ATP + D-Fructose 6-phosphate -> ADP + H+ + D-Fructose 1,6-bisphosphate | cytosol | 2.7.1.11 | Latilactobacillus_curvatus_ELA214062__testmultiplegenomes.RAST.CDS.584 | -
D Fructose 1 6 bisphosphate 1 phosphohydrolase | H2O + D-Fructose 1,6-bisphosphate -> Phosphate + D-Fructose 6-phosphate | cytosol | 3.1.3.11 | Latilactobacillus_curvatus_ELA214062__testmultiplegenomes.RAST.CDS.966 | -
D fructose 1 6 bisphosphate D glyceraldehyde 3 phosphate lyase glycerone phosphate forming | D-Fructose 1,6-bisphosphate <-> Dihydroxyacetone phosphate + Glyceraldehyde 3-phosphate | cytosol | 4.1.2.13 | Latilactobacillus_curvatus_ELA214062__testmultiplegenomes.RAST.CDS.129 | -

Subsystem: Methane metabolism